ecModel_batch (SysBioChalmers/EnzymeConstrained_humanModels): Isolated (part 2 of 7)
Organism: Homo sapiens
1439 reactions and 979 genes.

198. (No1)
   [protein]-L-cysteine [cytosol] + DNA containing 6-O-methylguanine [cytosol] + 3.3069e-05 prot_P16455 [extracellular] -> [protein]-S-methyl-L-cysteine [cytosol] + DNA containing guanine [cytosol]
   Genes: MGMT

199. (reversible) (No1)
   [protein]-S-methyl-L-cysteine [cytosol] + DNA containing guanine [cytosol] + 3.3069e-05 prot_P16455 [extracellular] -> [protein]-L-cysteine [cytosol] + DNA containing 6-O-methylguanine [cytosol]
   Genes: MGMT

200. (No2)
   1.5964e-07 prot_Q9UMR5 [extracellular] + pmet_HMR_9499 [cytosol] -> [protein]-L-cysteine [cytosol] + H+ [cytosol] + palmitate [cytosol]
   Genes: PPT2

201. (No1)
   H2O [cytosol] + oxytocin [cytosol] + 0.00028637 prot_P48147 [extracellular] -> glycinamide [cytosol] + H+ [cytosol] + oxytocin 1-8 [cytosol]
   Genes: PREP

202. (arm)
   ATP + rhodopsin -> pmet_HMR_9503  (cytosol)
   Genes: GRK7 or GRK1

203. (No1)
   pmet_HMR_9503 [cytosol] + 0.00023148 prot_Q8WTQ7 [extracellular] -> ADP [cytosol] + phosphorhodopsin [cytosol]
   Genes: GRK7

204. (No2)
   pmet_HMR_9503 [cytosol] + 0.00023148 prot_Q15835 [extracellular] -> ADP [cytosol] + phosphorhodopsin [cytosol]
   Genes: GRK1

205. (No1)
   3-phosphopolynucleotide [cytosol] + H2O [cytosol] + 0.00066138 prot_Q96T60 [extracellular] -> Pi [cytosol] + polynucleotide [cytosol]
   Genes: PNKP

206. (No1)
   5-phosphopolynucleotide [cytosol] + H2O [cytosol] + 3.4507 prot_O60942 [extracellular] -> Pi [cytosol] + polynucleotide [cytosol]
   Genes: RNGTT

207. (arm)
   H2O + NG,NG-dimethyl-L-arginine -> pmet_HMR_9513  (cytosol)
   Genes: DDAH1 or DDAH2

208. (No1)
   pmet_HMR_9513 [cytosol] + 0.0010288 prot_O94760 [extracellular] -> citrulline [cytosol] + dimethylamine [cytosol]
   Genes: DDAH1

209. (No2)
   pmet_HMR_9513 [cytosol] + 0.0010288 prot_O95865 [extracellular] -> citrulline [cytosol] + dimethylamine [cytosol]
   Genes: DDAH2

210. (arm)
   NADPH + O2 + trimethylamine -> pmet_HMR_9514  (cytosol)
   Genes: FMO3 or FMO1 or FMO4 or FMO2 or FMO5

211. (No1)
   1.177e-05 prot_P31513 [extracellular] + pmet_HMR_9514 [cytosol] -> H2O [cytosol] + NADP+ [cytosol] + trimethylamine-N-oxide [cytosol]
   Genes: FMO3

212. (No2)
   1.177e-05 prot_Q01740 [extracellular] + pmet_HMR_9514 [cytosol] -> H2O [cytosol] + NADP+ [cytosol] + trimethylamine-N-oxide [cytosol]
   Genes: FMO1

213. (No3)
   1.177e-05 prot_P31512 [extracellular] + pmet_HMR_9514 [cytosol] -> H2O [cytosol] + NADP+ [cytosol] + trimethylamine-N-oxide [cytosol]
   Genes: FMO4

214. (No4)
   1.177e-05 prot_Q99518 [extracellular] + pmet_HMR_9514 [cytosol] -> H2O [cytosol] + NADP+ [cytosol] + trimethylamine-N-oxide [cytosol]
   Genes: FMO2

215. (No5)
   1.177e-05 prot_P49326 [extracellular] + pmet_HMR_9514 [cytosol] -> H2O [cytosol] + NADP+ [cytosol] + trimethylamine-N-oxide [cytosol]
   Genes: FMO5

216. (No1)
   H2O [cytosol] + N-acetyl-O-acetylneuraminate [cytosol] + 2.0032e-05 prot_Q9HAT2 [extracellular] -> acetate [cytosol] + N-acetylneuraminate [cytosol]
   Genes: SIAE

217. (arm)
   H2O + N-substituted aminoacyl tRNA -> pmet_HMR_9522  (cytosol)
   Genes: PTRH2 or MRPL58 or PTRH1

218. (No1)
   pmet_HMR_9522 [cytosol] + 0.00021368 prot_Q9Y3E5 [extracellular] -> N-substituted amino acid [cytosol] + tRNA [cytosol]
   Genes: PTRH2

219. (reversible) (No1)
   dimethylallyl-PP [cytosol] + tRNA [cytosol] + 0.00027778 prot_Q9H3H1 [extracellular] -> PPi [cytosol] + tRNA containing 6-isopentenyladenosine [cytosol]
   Genes: TRIT1

220. (No1)
   PPi [cytosol] + tRNA containing 6-isopentenyladenosine [cytosol] + 0.00027778 prot_Q9H3H1 [extracellular] -> dimethylallyl-PP [cytosol] + tRNA [cytosol]
   Genes: TRIT1

221. (No2)
   pmet_HMR_9522 [cytosol] + 0.00021368 prot_Q14197 [extracellular] -> N-substituted amino acid [cytosol] + tRNA [cytosol]
   Genes: MRPL58

222. (No3)
   pmet_HMR_9522 [cytosol] + 0.00021368 prot_Q86Y79 [extracellular] -> N-substituted amino acid [cytosol] + tRNA [cytosol]
   Genes: PTRH1

223. (arm)
   [beta-adrenergic-receptor] + ATP + H+ -> pmet_HMR_9528  (cytosol)
   Genes: GRK3 or GRK2

224. (No1)
   pmet_HMR_9528 [cytosol] + 0.095785 prot_P35626 [extracellular] -> ADP [cytosol] + phospho-[beta adrenergic receptor] [cytosol]
   Genes: GRK3

225. (No2)
   pmet_HMR_9528 [cytosol] + 0.095785 prot_P25098 [extracellular] -> ADP [cytosol] + phospho-[beta adrenergic receptor] [cytosol]
   Genes: GRK2

226. (arm)
   H2O + N-acetylmuramoyl-ala -> pmet_HMR_9529  (cytosol)
   Genes: PGLYRP1 or PGLYRP3 or PGLYRP2 or PGLYRP4

227. (No1)
   pmet_HMR_9529 [cytosol] + 2.6838e-06 prot_O75594 [extracellular] -> alanine [cytosol] + N-acetylmuramate [cytosol]
   Genes: PGLYRP1

228. (No2)
   pmet_HMR_9529 [cytosol] + 2.6838e-06 prot_Q96LB9 [extracellular] -> alanine [cytosol] + N-acetylmuramate [cytosol]
   Genes: PGLYRP3

229. (No3)
   pmet_HMR_9529 [cytosol] + 2.6838e-06 prot_Q96PD5 [extracellular] -> alanine [cytosol] + N-acetylmuramate [cytosol]
   Genes: PGLYRP2

230. (No4)
   pmet_HMR_9529 [cytosol] + 2.6838e-06 prot_Q96LB8 [extracellular] -> alanine [cytosol] + N-acetylmuramate [cytosol]
   Genes: PGLYRP4

231. (No1)
   H2O [cytosol] + N4-(acetyl-beta-D-glucosaminyl)asparagine [cytosol] + 1.0684e-06 prot_P20933 [extracellular] -> aspartate [cytosol] + H+ [cytosol] + N-acetyl-beta-D-glucosaminylamine [cytosol]
   Genes: AGA

232. (No1)
   4-N-(n-acetyl-D-glucosaminyl)-protein [cytosol] + H2O [cytosol] + 0.0026703 prot_Q96IV0 [extracellular] -> N-acetyl-beta-D-glucosaminylamine [cytosol] + peptide-L-aspartate [cytosol]
   Genes: NGLY1

233. (arm)
   AKG + O2 + peptide-L-aspartate -> pmet_HMR_9532  (cytosol)
   Genes: HIF1AN or ASPH

234. (No1)
   pmet_HMR_9532 [cytosol] + 3.5613e-05 prot_Q9NWT6 [extracellular] -> CO2 [cytosol] + peptide-3-hydroxy-L-aspartate [cytosol] + succinate [cytosol]
   Genes: HIF1AN

235. (No2)
   pmet_HMR_9532 [cytosol] + 0.0087627 prot_Q12797 [extracellular] -> CO2 [cytosol] + peptide-3-hydroxy-L-aspartate [cytosol] + succinate [cytosol]
   Genes: ASPH

236. (No1)
   (indol-3-yl)acetamide [cytosol] + H2O [cytosol] + 3.0864e-05 prot_Q6GMR7 [extracellular] -> H+ [cytosol] + indoleacetate [cytosol] + NH3 [cytosol]
   Genes: FAAH2

237. (arm)
   H2O + sn-glycero-3-phospho-1-inositol -> pmet_HMR_9536  (cytosol)
   Genes: GDPD2 or ANXA3

238. (No1)
   pmet_HMR_9536 [cytosol] + 6.3131e-08 prot_Q9HCC8 [extracellular] -> glycerol [cytosol] + H+ [cytosol] + inositol-1-phosphate [cytosol]
   Genes: GDPD2

239. (No2)
   pmet_HMR_9536 [cytosol] + 6.3131e-08 prot_P12429 [extracellular] -> glycerol [cytosol] + H+ [cytosol] + inositol-1-phosphate [cytosol]
   Genes: ANXA3

240. (No1)
   H2O [cytosol] + sn-glycero-3-phospho-1-inositol [cytosol] + 6.3131e-08 prot_Q9NZC3 [extracellular] -> H+ [cytosol] + inositol [cytosol] + sn-glycerol-3-phosphate [cytosol]
   Genes: GDE1

241. (No1)
   L-glutaminyl-peptide [cytosol] + 1.2626e-06 prot_Q16769 [extracellular] -> 5-oxoprolyl-peptide [cytosol] + NH3 [cytosol]
   Genes: QPCT

242. (arm)
   H2O + O2 + peptidyl-L-lysyl-peptide -> pmet_HMR_9545  (cytosol)
   Genes: LOX or LOXL2

243. (No1)
   pmet_HMR_9545 [cytosol] + 0.00010684 prot_P28300 [extracellular] -> H2O2 [cytosol] + NH4+ [cytosol] + peptidyl-allysyl-peptide [cytosol]
   Genes: LOX

244. (No2)
   pmet_HMR_9545 [cytosol] + 0.00010684 prot_Q9Y4K0 [extracellular] -> H2O2 [cytosol] + NH4+ [cytosol] + peptidyl-allysyl-peptide [cytosol]
   Genes: LOXL2

245. (No1)
   formyl-L-methionyl-peptide [cytosol] + H2O [cytosol] + 0.00012626 prot_Q9HBH1 [extracellular] -> formate [cytosol] + H+ [cytosol] + methionyl-peptide [cytosol]
   Genes: PDF

246. (arm)
   diphospho-myo-inositol-polyphosphate + H2O -> pmet_HMR_9552  (cytosol)
   Genes: NUDT10 or NUDT4 or NUDT11 or NUDT3

247. (No1)
   0.00034722 prot_Q8NFP7 [extracellular] + pmet_HMR_9552 [cytosol] -> H+ [cytosol] + myo-inositol-polyphosphate [cytosol] + Pi [cytosol]
   Genes: NUDT10

248. (No2)
   1.1574e-06 prot_Q9NZJ9 [extracellular] + pmet_HMR_9552 [cytosol] -> H+ [cytosol] + myo-inositol-polyphosphate [cytosol] + Pi [cytosol]
   Genes: NUDT4

249. (No3)
   0.00034722 prot_Q96G61 [extracellular] + pmet_HMR_9552 [cytosol] -> H+ [cytosol] + myo-inositol-polyphosphate [cytosol] + Pi [cytosol]
   Genes: NUDT11

250. (No4)
   1.1574e-06 prot_O95989 [extracellular] + pmet_HMR_9552 [cytosol] -> H+ [cytosol] + myo-inositol-polyphosphate [cytosol] + Pi [cytosol]
   Genes: NUDT3

251. (arm)
   AKG + O2 + procollagen-L-lysine -> pmet_HMR_9553  (cytosol)
   Genes: PLOD1 or PLOD3 or PLOD2

252. (No1)
   0.00010684 prot_Q02809 [extracellular] + pmet_HMR_9553 [cytosol] -> CO2 [cytosol] + procollagen-5-hydroxy-L-lysine [cytosol] + succinate [cytosol]
   Genes: PLOD1

253. (No2)
   0.00010684 prot_O60568 [extracellular] + pmet_HMR_9553 [cytosol] -> CO2 [cytosol] + procollagen-5-hydroxy-L-lysine [cytosol] + succinate [cytosol]
   Genes: PLOD3

254. (No3)
   0.00010684 prot_O00469 [extracellular] + pmet_HMR_9553 [cytosol] -> CO2 [cytosol] + procollagen-5-hydroxy-L-lysine [cytosol] + succinate [cytosol]
   Genes: PLOD2

255. (No1)
   3-(acyloxy)acyl group of bacterial toxin [cytosol] + 2 H2O [cytosol] + 0.00020612 prot_P28039 [extracellular] -> 3-hydroxyacyl group of bacterial toxin [cytosol] + 2 H+ [cytosol] + 2 fatty acid pool [cytosol]
   Genes: AOAH

256. (No1)
   H2O + lactose-6-phosphate + 1.6276e-06 prot_P09848 + 1.6276e-06 prot_P16278 + 1.6276e-06 prot_Q6UWU2 + 1.6276e-06 prot_Q6ZT21 -> lactose + Pi  (extracellular)
   Genes: LCT and GLB1L and GLB1 and TMPPE

257. (No1)
   H+ [mitochondria] + N-acetyl-L-glutamate-5-phosphate [mitochondria] + NADPH [mitochondria] + 3.1271e-06 prot_P54886 [extracellular] -> N-acetyl-L-glutamate 5-semialdehyde [mitochondria] + NADP+ [mitochondria] + Pi [mitochondria]
   Genes: ALDH18A1

258. (No1)
   2-phosphoglycolate [cytosol] + H2O [cytosol] + 1.0767e-06 prot_A6NDG6 [extracellular] -> glycolate [cytosol] + Pi [cytosol]
   Genes: PGP

259. (arm)
   CTP + H+ + N-trimethyl-2-aminoethylphosphonate -> pmet_HMR_9559  (cytosol)
   Genes: PCYT1B or PCYT1A

260. (No1)
   8.3417e-06 prot_Q9Y5K3 [extracellular] + pmet_HMR_9559 [cytosol] -> CMP-N-trimethyl-2-aminoethylphosphonate [cytosol] + PPi [cytosol]
   Genes: PCYT1B

261. (No2)
   8.3417e-06 prot_P49585 [extracellular] + pmet_HMR_9559 [cytosol] -> CMP-N-trimethyl-2-aminoethylphosphonate [cytosol] + PPi [cytosol]
   Genes: PCYT1A

262. (No1)
   2-aminoethylphosphonate [cytosol] + CTP [cytosol] + H+ [cytosol] + 0.0011111 prot_Q99447 [extracellular] -> CMP-2-aminoethylphosphonate [cytosol] + PPi [cytosol]
   Genes: PCYT2

263. (arm)
   N-methylputrescine + O2 -> pmet_HMR_9562  (cytosol)
   Genes: AOC1 or AOC3 or AOC2

264. (No1)
   6.9444e-05 prot_P19801 [extracellular] + pmet_HMR_9562 [cytosol] -> 1-methylpyrrolinium [cytosol] + H+ [cytosol] + H2O2 [cytosol] + NH3 [cytosol]
   Genes: AOC1

265. (No2)
   2.5253e-06 prot_Q16853 [extracellular] + pmet_HMR_9562 [cytosol] -> 1-methylpyrrolinium [cytosol] + H+ [cytosol] + H2O2 [cytosol] + NH3 [cytosol]
   Genes: AOC3

266. (No3)
   2.5253e-06 prot_O75106 [extracellular] + pmet_HMR_9562 [cytosol] -> 1-methylpyrrolinium [cytosol] + H+ [cytosol] + H2O2 [cytosol] + NH3 [cytosol]
   Genes: AOC2

267. (arm)
   H2O + NAD+ + perillyl aldehyde -> pmet_HMR_9563  (cytosol)
   Genes: ALDH3A2 or ALDH2 or ALDH1B1 or ALDH9A1 or ALDH7A1

268. (No1)
   7.9365e-05 prot_P51648 [extracellular] + pmet_HMR_9563 [cytosol] -> 2 H+ [cytosol] + NADH [cytosol] + perillic acid [cytosol]
   Genes: ALDH3A2

269. (No2)
   7.9365e-05 prot_P05091 [extracellular] + pmet_HMR_9563 [cytosol] -> 2 H+ [cytosol] + NADH [cytosol] + perillic acid [cytosol]
   Genes: ALDH2

270. (No3)
   7.9365e-05 prot_P30837 [extracellular] + pmet_HMR_9563 [cytosol] -> 2 H+ [cytosol] + NADH [cytosol] + perillic acid [cytosol]
   Genes: ALDH1B1

271. (No4)
   7.9365e-05 prot_P49189 [extracellular] + pmet_HMR_9563 [cytosol] -> 2 H+ [cytosol] + NADH [cytosol] + perillic acid [cytosol]
   Genes: ALDH9A1

272. (No5)
   7.9365e-05 prot_P49419 [extracellular] + pmet_HMR_9563 [cytosol] -> 2 H+ [cytosol] + NADH [cytosol] + perillic acid [cytosol]
   Genes: ALDH7A1

273. (arm)
   H2O + NAD+ + perillyl aldehyde -> pmet_HMR_9564  (mitochondria)
   Genes: ALDH2 or ALDH1B1 or ALDH7A1

274. (No1)
   7.9365e-05 prot_P05091 [extracellular] + pmet_HMR_9564 [mitochondria] -> 2 H+ [mitochondria] + NADH [mitochondria] + perillic acid [mitochondria]
   Genes: ALDH2

275. (No2)
   7.9365e-05 prot_P30837 [extracellular] + pmet_HMR_9564 [mitochondria] -> 2 H+ [mitochondria] + NADH [mitochondria] + perillic acid [mitochondria]
   Genes: ALDH1B1

276. (No3)
   7.9365e-05 prot_P49419 [extracellular] + pmet_HMR_9564 [mitochondria] -> 2 H+ [mitochondria] + NADH [mitochondria] + perillic acid [mitochondria]
   Genes: ALDH7A1

277. (No1)
   H2O [mitochondria] + trans-2-methyl-5-isopropylhexa-2,5-dienoyl-CoA [mitochondria] + 4.085e-05 prot_Q13825 [extracellular] -> 3-hydroxy-2,6-dimethyl-5-methylene-heptanoyl-CoA [mitochondria]
   Genes: AUH

278. (arm)
   H2O + trans-2-methyl-5-isopropylhexa-2,5-dienoyl-CoA -> pmet_HMR_9566  (peroxisome)
   Genes: ECH1 or EHHADH

279. (No1)
   5.6805e-08 prot_Q13011 [extracellular] + pmet_HMR_9566 [peroxisome] -> 3-hydroxy-2,6-dimethyl-5-methylene-heptanoyl-CoA [peroxisome]
   Genes: ECH1

280. (No2)
   1.5288e-07 prot_Q08426 [extracellular] + pmet_HMR_9566 [peroxisome] -> 3-hydroxy-2,6-dimethyl-5-methylene-heptanoyl-CoA [peroxisome]
   Genes: EHHADH

281. (No1)
   cis-2-methyl-5-isopropylhexa-2,5-dienoyl-CoA [mitochondria] + H2O [mitochondria] + 4.085e-05 prot_Q13825 [extracellular] -> 3-hydroxy-2,6-dimethyl-5-methylene-heptanoyl-CoA [mitochondria]
   Genes: AUH

282. (arm)
   cis-2-methyl-5-isopropylhexa-2,5-dienoyl-CoA + H2O -> pmet_HMR_9568  (peroxisome)
   Genes: ECH1 or EHHADH

283. (No1)
   5.6805e-08 prot_Q13011 [extracellular] + pmet_HMR_9568 [peroxisome] -> 3-hydroxy-2,6-dimethyl-5-methylene-heptanoyl-CoA [peroxisome]
   Genes: ECH1

284. (No2)
   1.5288e-07 prot_Q08426 [extracellular] + pmet_HMR_9568 [peroxisome] -> 3-hydroxy-2,6-dimethyl-5-methylene-heptanoyl-CoA [peroxisome]
   Genes: EHHADH

285. (No1)
   H2O [cytosol] + P1,P4-bis(5-adenosyl)-tetraphosphate [cytosol] + 1.6693e-05 prot_P50583 [extracellular] -> AMP [cytosol] + ATP [cytosol] + 2 H+ [cytosol]
   Genes: NUDT2

286. (arm)
   gamma-glutamyl-beta-cyanoalanine + H2O -> pmet_HMR_9571  (extracellular)
   Genes: GGT5 or GGT1 or GGTLC2 or GGT7 or ENSG00000133475 or GGT6 or GGTLC3

287. (No1)
   2.4155e-07 prot_P36269 + pmet_HMR_9571 -> glutamate + H+ + L-3-cyanoalanine  (extracellular)
   Genes: GGT5

288. (arm)
   glutamate + 2 H+ + L-3-cyanoalanine -> pmet_HMR_9572  (extracellular)
   Genes: GGT5 or GGT1 or GGTLC2 or GGT7 or ENSG00000133475 or GGT6 or GGTLC3

289. (No1)
   2.4155e-07 prot_P36269 + pmet_HMR_9572 -> CO2 + gamma-glutamyl-3-aminopropiononitrile + H2O  (extracellular)
   Genes: GGT5

290. (No2)
   2.4155e-07 prot_P19440 + pmet_HMR_9572 -> CO2 + gamma-glutamyl-3-aminopropiononitrile + H2O  (extracellular)
   Genes: GGT1

291. (No3)
   2.4155e-07 prot_Q14390 + pmet_HMR_9572 -> CO2 + gamma-glutamyl-3-aminopropiononitrile + H2O  (extracellular)
   Genes: GGTLC2

292. (No4)
   2.4155e-07 prot_Q9UJ14 + pmet_HMR_9572 -> CO2 + gamma-glutamyl-3-aminopropiononitrile + H2O  (extracellular)
   Genes: GGT7

293. (No5)
   2.4155e-07 prot_P36268 + pmet_HMR_9572 -> CO2 + gamma-glutamyl-3-aminopropiononitrile + H2O  (extracellular)
   Genes: ENSG00000133475

294. (No6)
   2.4155e-07 prot_Q6P531 + pmet_HMR_9572 -> CO2 + gamma-glutamyl-3-aminopropiononitrile + H2O  (extracellular)
   Genes: GGT6

295. (No7)
   2.4155e-07 prot_B5MD39 + pmet_HMR_9572 -> CO2 + gamma-glutamyl-3-aminopropiononitrile + H2O  (extracellular)
   Genes: GGTLC3

296. (No2)
   2.4155e-07 prot_P19440 + pmet_HMR_9571 -> glutamate + H+ + L-3-cyanoalanine  (extracellular)
   Genes: GGT1

297. (No3)
   2.4155e-07 prot_Q14390 + pmet_HMR_9571 -> glutamate + H+ + L-3-cyanoalanine  (extracellular)
   Genes: GGTLC2

298. (No4)
   2.4155e-07 prot_Q9UJ14 + pmet_HMR_9571 -> glutamate + H+ + L-3-cyanoalanine  (extracellular)
   Genes: GGT7

299. (No5)
   2.4155e-07 prot_P36268 + pmet_HMR_9571 -> glutamate + H+ + L-3-cyanoalanine  (extracellular)
   Genes: ENSG00000133475

300. (No6)
   2.4155e-07 prot_Q6P531 + pmet_HMR_9571 -> glutamate + H+ + L-3-cyanoalanine  (extracellular)
   Genes: GGT6

301. (No7)
   2.4155e-07 prot_B5MD39 + pmet_HMR_9571 -> glutamate + H+ + L-3-cyanoalanine  (extracellular)
   Genes: GGTLC3

302. (arm)
   4-hydroxy-all-trans-retinyl-acetate + UDP-glucuronate -> pmet_HMR_9573  (cytosol)
   Genes: UGT2B10 or UGT2A3 or UGT2B28 or UGT3A1 or UGT2B4 or UGT1A6 or UGT3A2 or UGT2B7 or UGT2A1 or UGT2B15 or UGT2B17 or UGT2B11 or UGT1A5 or UGT1A9 or UGT1A1 or ENSG00000242366 or UGT1A10 or UGT1A3 or UGT1A7 or UGT1A4

303. (No1)
   1.9399e-07 prot_P36537 [extracellular] + pmet_HMR_9573 [cytosol] -> H+ [cytosol] + rac-4-hydroxy-4-O-(beta-D-glucuronide)-all-trans-retinyl-acetate [cytosol] + UDP [cytosol]
   Genes: UGT2B10

304. (No2)
   1.9399e-07 prot_Q6UWM9 [extracellular] + pmet_HMR_9573 [cytosol] -> H+ [cytosol] + rac-4-hydroxy-4-O-(beta-D-glucuronide)-all-trans-retinyl-acetate [cytosol] + UDP [cytosol]
   Genes: UGT2A3

305. (No3)
   1.9399e-07 prot_Q9BY64 [extracellular] + pmet_HMR_9573 [cytosol] -> H+ [cytosol] + rac-4-hydroxy-4-O-(beta-D-glucuronide)-all-trans-retinyl-acetate [cytosol] + UDP [cytosol]
   Genes: UGT2B28

306. (No4)
   1.9399e-07 prot_Q6NUS8 [extracellular] + pmet_HMR_9573 [cytosol] -> H+ [cytosol] + rac-4-hydroxy-4-O-(beta-D-glucuronide)-all-trans-retinyl-acetate [cytosol] + UDP [cytosol]
   Genes: UGT3A1

307. (No5)
   1.9399e-07 prot_P06133 [extracellular] + pmet_HMR_9573 [cytosol] -> H+ [cytosol] + rac-4-hydroxy-4-O-(beta-D-glucuronide)-all-trans-retinyl-acetate [cytosol] + UDP [cytosol]
   Genes: UGT2B4

308. (No6)
   1.9399e-07 prot_P19224 [extracellular] + pmet_HMR_9573 [cytosol] -> H+ [cytosol] + rac-4-hydroxy-4-O-(beta-D-glucuronide)-all-trans-retinyl-acetate [cytosol] + UDP [cytosol]
   Genes: UGT1A6

309. (No7)
   1.9399e-07 prot_Q3SY77 [extracellular] + pmet_HMR_9573 [cytosol] -> H+ [cytosol] + rac-4-hydroxy-4-O-(beta-D-glucuronide)-all-trans-retinyl-acetate [cytosol] + UDP [cytosol]
   Genes: UGT3A2

310. (No8)
   1.9399e-07 prot_P16662 [extracellular] + pmet_HMR_9573 [cytosol] -> H+ [cytosol] + rac-4-hydroxy-4-O-(beta-D-glucuronide)-all-trans-retinyl-acetate [cytosol] + UDP [cytosol]
   Genes: UGT2B7

311. (No9)
   1.9399e-07 prot_Q9Y4X1 [extracellular] + pmet_HMR_9573 [cytosol] -> H+ [cytosol] + rac-4-hydroxy-4-O-(beta-D-glucuronide)-all-trans-retinyl-acetate [cytosol] + UDP [cytosol]
   Genes: UGT2A1

312. (No10)
   1.9399e-07 prot_P54855 [extracellular] + pmet_HMR_9573 [cytosol] -> H+ [cytosol] + rac-4-hydroxy-4-O-(beta-D-glucuronide)-all-trans-retinyl-acetate [cytosol] + UDP [cytosol]
   Genes: UGT2B15

313. (No11)
   1.9399e-07 prot_O75795 [extracellular] + pmet_HMR_9573 [cytosol] -> H+ [cytosol] + rac-4-hydroxy-4-O-(beta-D-glucuronide)-all-trans-retinyl-acetate [cytosol] + UDP [cytosol]
   Genes: UGT2B17

314. (No12)
   1.9399e-07 prot_O75310 [extracellular] + pmet_HMR_9573 [cytosol] -> H+ [cytosol] + rac-4-hydroxy-4-O-(beta-D-glucuronide)-all-trans-retinyl-acetate [cytosol] + UDP [cytosol]
   Genes: UGT2B11

315. (No13)
   1.9399e-07 prot_P35504 [extracellular] + pmet_HMR_9573 [cytosol] -> H+ [cytosol] + rac-4-hydroxy-4-O-(beta-D-glucuronide)-all-trans-retinyl-acetate [cytosol] + UDP [cytosol]
   Genes: UGT1A5

316. (No14)
   1.9399e-07 prot_O60656 [extracellular] + pmet_HMR_9573 [cytosol] -> H+ [cytosol] + rac-4-hydroxy-4-O-(beta-D-glucuronide)-all-trans-retinyl-acetate [cytosol] + UDP [cytosol]
   Genes: UGT1A9

317. (No15)
   1.9399e-07 prot_P22309 [extracellular] + pmet_HMR_9573 [cytosol] -> H+ [cytosol] + rac-4-hydroxy-4-O-(beta-D-glucuronide)-all-trans-retinyl-acetate [cytosol] + UDP [cytosol]
   Genes: UGT1A1

318. (No16)
   1.9399e-07 prot_Q9HAW9 [extracellular] + pmet_HMR_9573 [cytosol] -> H+ [cytosol] + rac-4-hydroxy-4-O-(beta-D-glucuronide)-all-trans-retinyl-acetate [cytosol] + UDP [cytosol]
   Genes: ENSG00000242366

319. (No17)
   1.9399e-07 prot_Q9HAW8 [extracellular] + pmet_HMR_9573 [cytosol] -> H+ [cytosol] + rac-4-hydroxy-4-O-(beta-D-glucuronide)-all-trans-retinyl-acetate [cytosol] + UDP [cytosol]
   Genes: UGT1A10

320. (No18)
   1.9399e-07 prot_P35503 [extracellular] + pmet_HMR_9573 [cytosol] -> H+ [cytosol] + rac-4-hydroxy-4-O-(beta-D-glucuronide)-all-trans-retinyl-acetate [cytosol] + UDP [cytosol]
   Genes: UGT1A3

321. (No19)
   1.9399e-07 prot_Q9HAW7 [extracellular] + pmet_HMR_9573 [cytosol] -> H+ [cytosol] + rac-4-hydroxy-4-O-(beta-D-glucuronide)-all-trans-retinyl-acetate [cytosol] + UDP [cytosol]
   Genes: UGT1A7

322. (No20)
   1.9399e-07 prot_P22310 [extracellular] + pmet_HMR_9573 [cytosol] -> H+ [cytosol] + rac-4-hydroxy-4-O-(beta-D-glucuronide)-all-trans-retinyl-acetate [cytosol] + UDP [cytosol]
   Genes: UGT1A4

323. (arm)
   4-hydroxy-all-trans-retinyl-acetate + UDP-glucuronate -> pmet_HMR_9574  (endoplasmic reticulum)
   Genes: UGT2B10 or UGT2A3 or UGT2B28 or UGT3A1 or UGT2B4 or UGT1A6 or UGT3A2 or UGT2B7 or UGT2A1 or UGT2B15 or UGT2B17 or UGT2B11 or UGT1A5 or UGT1A9 or UGT1A1 or ENSG00000242366 or UGT1A10 or UGT1A3 or UGT1A7 or UGT1A4

324. (No1)
   1.9399e-07 prot_P36537 [extracellular] + pmet_HMR_9574 [endoplasmic reticulum] -> H+ [endoplasmic reticulum] + rac-4-hydroxy-4-O-(beta-D-glucuronide)-all-trans-retinyl-acetate [endoplasmic reticulum] + UDP [endoplasmic reticulum]
   Genes: UGT2B10

325. (No2)
   1.9399e-07 prot_Q6UWM9 [extracellular] + pmet_HMR_9574 [endoplasmic reticulum] -> H+ [endoplasmic reticulum] + rac-4-hydroxy-4-O-(beta-D-glucuronide)-all-trans-retinyl-acetate [endoplasmic reticulum] + UDP [endoplasmic reticulum]
   Genes: UGT2A3

326. (No3)
   1.9399e-07 prot_Q9BY64 [extracellular] + pmet_HMR_9574 [endoplasmic reticulum] -> H+ [endoplasmic reticulum] + rac-4-hydroxy-4-O-(beta-D-glucuronide)-all-trans-retinyl-acetate [endoplasmic reticulum] + UDP [endoplasmic reticulum]
   Genes: UGT2B28

327. (No4)
   1.9399e-07 prot_Q6NUS8 [extracellular] + pmet_HMR_9574 [endoplasmic reticulum] -> H+ [endoplasmic reticulum] + rac-4-hydroxy-4-O-(beta-D-glucuronide)-all-trans-retinyl-acetate [endoplasmic reticulum] + UDP [endoplasmic reticulum]
   Genes: UGT3A1

328. (No5)
   1.9399e-07 prot_P06133 [extracellular] + pmet_HMR_9574 [endoplasmic reticulum] -> H+ [endoplasmic reticulum] + rac-4-hydroxy-4-O-(beta-D-glucuronide)-all-trans-retinyl-acetate [endoplasmic reticulum] + UDP [endoplasmic reticulum]
   Genes: UGT2B4

329. (No6)
   1.9399e-07 prot_P19224 [extracellular] + pmet_HMR_9574 [endoplasmic reticulum] -> H+ [endoplasmic reticulum] + rac-4-hydroxy-4-O-(beta-D-glucuronide)-all-trans-retinyl-acetate [endoplasmic reticulum] + UDP [endoplasmic reticulum]
   Genes: UGT1A6

330. (No7)
   1.9399e-07 prot_Q3SY77 [extracellular] + pmet_HMR_9574 [endoplasmic reticulum] -> H+ [endoplasmic reticulum] + rac-4-hydroxy-4-O-(beta-D-glucuronide)-all-trans-retinyl-acetate [endoplasmic reticulum] + UDP [endoplasmic reticulum]
   Genes: UGT3A2

331. (No8)
   1.9399e-07 prot_P16662 [extracellular] + pmet_HMR_9574 [endoplasmic reticulum] -> H+ [endoplasmic reticulum] + rac-4-hydroxy-4-O-(beta-D-glucuronide)-all-trans-retinyl-acetate [endoplasmic reticulum] + UDP [endoplasmic reticulum]
   Genes: UGT2B7

332. (No9)
   1.9399e-07 prot_Q9Y4X1 [extracellular] + pmet_HMR_9574 [endoplasmic reticulum] -> H+ [endoplasmic reticulum] + rac-4-hydroxy-4-O-(beta-D-glucuronide)-all-trans-retinyl-acetate [endoplasmic reticulum] + UDP [endoplasmic reticulum]
   Genes: UGT2A1

333. (No10)
   1.9399e-07 prot_P54855 [extracellular] + pmet_HMR_9574 [endoplasmic reticulum] -> H+ [endoplasmic reticulum] + rac-4-hydroxy-4-O-(beta-D-glucuronide)-all-trans-retinyl-acetate [endoplasmic reticulum] + UDP [endoplasmic reticulum]
   Genes: UGT2B15

334. (No11)
   1.9399e-07 prot_O75795 [extracellular] + pmet_HMR_9574 [endoplasmic reticulum] -> H+ [endoplasmic reticulum] + rac-4-hydroxy-4-O-(beta-D-glucuronide)-all-trans-retinyl-acetate [endoplasmic reticulum] + UDP [endoplasmic reticulum]
   Genes: UGT2B17

335. (No12)
   1.9399e-07 prot_O75310 [extracellular] + pmet_HMR_9574 [endoplasmic reticulum] -> H+ [endoplasmic reticulum] + rac-4-hydroxy-4-O-(beta-D-glucuronide)-all-trans-retinyl-acetate [endoplasmic reticulum] + UDP [endoplasmic reticulum]
   Genes: UGT2B11

336. (No13)
   1.9399e-07 prot_P35504 [extracellular] + pmet_HMR_9574 [endoplasmic reticulum] -> H+ [endoplasmic reticulum] + rac-4-hydroxy-4-O-(beta-D-glucuronide)-all-trans-retinyl-acetate [endoplasmic reticulum] + UDP [endoplasmic reticulum]
   Genes: UGT1A5

337. (No14)
   1.9399e-07 prot_O60656 [extracellular] + pmet_HMR_9574 [endoplasmic reticulum] -> H+ [endoplasmic reticulum] + rac-4-hydroxy-4-O-(beta-D-glucuronide)-all-trans-retinyl-acetate [endoplasmic reticulum] + UDP [endoplasmic reticulum]
   Genes: UGT1A9

338. (No15)
   1.9399e-07 prot_P22309 [extracellular] + pmet_HMR_9574 [endoplasmic reticulum] -> H+ [endoplasmic reticulum] + rac-4-hydroxy-4-O-(beta-D-glucuronide)-all-trans-retinyl-acetate [endoplasmic reticulum] + UDP [endoplasmic reticulum]
   Genes: UGT1A1

339. (No16)
   1.9399e-07 prot_Q9HAW9 [extracellular] + pmet_HMR_9574 [endoplasmic reticulum] -> H+ [endoplasmic reticulum] + rac-4-hydroxy-4-O-(beta-D-glucuronide)-all-trans-retinyl-acetate [endoplasmic reticulum] + UDP [endoplasmic reticulum]
   Genes: ENSG00000242366

340. (No17)
   1.9399e-07 prot_Q9HAW8 [extracellular] + pmet_HMR_9574 [endoplasmic reticulum] -> H+ [endoplasmic reticulum] + rac-4-hydroxy-4-O-(beta-D-glucuronide)-all-trans-retinyl-acetate [endoplasmic reticulum] + UDP [endoplasmic reticulum]
   Genes: UGT1A10

341. (No18)
   1.9399e-07 prot_P35503 [extracellular] + pmet_HMR_9574 [endoplasmic reticulum] -> H+ [endoplasmic reticulum] + rac-4-hydroxy-4-O-(beta-D-glucuronide)-all-trans-retinyl-acetate [endoplasmic reticulum] + UDP [endoplasmic reticulum]
   Genes: UGT1A3

342. (No19)
   1.9399e-07 prot_Q9HAW7 [extracellular] + pmet_HMR_9574 [endoplasmic reticulum] -> H+ [endoplasmic reticulum] + rac-4-hydroxy-4-O-(beta-D-glucuronide)-all-trans-retinyl-acetate [endoplasmic reticulum] + UDP [endoplasmic reticulum]
   Genes: UGT1A7

343. (No20)
   1.9399e-07 prot_P22310 [extracellular] + pmet_HMR_9574 [endoplasmic reticulum] -> H+ [endoplasmic reticulum] + rac-4-hydroxy-4-O-(beta-D-glucuronide)-all-trans-retinyl-acetate [endoplasmic reticulum] + UDP [endoplasmic reticulum]
   Genes: UGT1A4

344. (No1)
   5-methyltetrahydropteroyltri-L-glutamate [cytosol] + selenohomocysteine [cytosol] + 4.1173e-05 prot_Q99707 [extracellular] -> selenomethionine [cytosol] + tetrahydropteroyltri-L-glutamate [cytosol]
   Genes: MTR

345. (arm)
   ATP + protamine -> pmet_HMR_9579  (cytosol)
   Genes: (RAF1 and BRAF) or (STK4 and STK3) or (TRPM7 and TRPM6) or (CSNK2A2 and CSNK2A1) or PRKAR2B or MARK4 or MAP4K3 or MAP4K5 or VRK2 or DAPK2 or TRIO or EIF2AK2 or RIOK2 or WNK1 or HIPK2 or SLK or ROCK1 or MAST4 or MAP4K4 or RPS6KA2 or MYO3B or RPS6KA6 or SPEG or MARK2 or STK10 or NUAK1 or MARK3 or PAK3 or ARAF or MKNK1 or STK17B or ULK2 or MAST2 or EIF2AK1 or AURKA or MAPKAPK5 or IRAK3 or ENSG00000093134 or MYO3A or SRPK1 or CDC7 or MAST3 or MKNK2 or VRK1 or RPS6KA5 or SGK2 or PAK5 or RIOK3 or PIM2 or STK24 or SGK3 or RIPK2 or MAP4K1 or DMPK or VRK3 or AURKC or AKT2 or MAST1 or LIMK1 or RPS6KB1 or PRKAR1A or HIPK3 or STK38 or PRP4K or CSNK1A1 or PRKAR2A or NEK11 or MAPKAPK3 or NEK4 or STK16 or PASK or AAK1 or MARK1 or AKT3 or NEK2 or RPS6KA1 or SGK1 or NEK6 or NEK9 or MASTL or CIT or RIOK1 or GTF2F1 or STK35 or WNK4 or PKMYT1 or EIF2AK4 or RIPK3 or PRKCSH or STK33 or PAK4 or LATS1 or DSTYK or DCLK1 or CSNK1G2 or IRAK2 or ROCK2 or ERN2 or STK26 or TAOK3 or SRPK2 or NEK3 or RPS6KC1 or PIM1 or RIPK1 or NEK1 or ENSG00000137843 or BMP2K or TSSK4 or ULK3 or PDPK1 or MINK1 or CSNK1D or HUNK or AKT1 or MAP3K21 or CDC42BPA or MYLK4 or TLK2 or CASK or TAF1 or PSKH2 or PAK1 or ATM or CHEK1 or TAOK2 or LATS2 or CSNK1G3 or NEK7 or UHMK1 or STK32B or LRRK1 or TNIK or TTN or BUB1B or SMG1 or PINK1 or PSKH1 or KALRN or BRSK1 or TAOK1 or SIK3 or NEK8 or RPS6KA4 or TSSK3 or MAPKAPK2 or HIPK1 or STK36 or NUAK2 or SNRK or STK17A or WNK2 or MELK or STK32C or ILK or WEE1 or DAPK3 or ULK4 or MAP4K2 or MLKL or CSNK1G1 or STK32A or BUB1 or SIK2 or DCLK2 or CDC42BPG or EIF2AK3 or TP53RK or MOS or OXSR1 or BRSK2 or ATR or RPS6KB2 or ULK1 or RPS6KA3 or TSSK6 or ERN1 or GAK or AURKB or CSNK1A1L or PAK2 or LMTK1 or LIMK2 or RIPK4 or CHEK2 or IRAK1 or SRPK3 or BCR or PRKAR1B or SBK1 or LRRK2 or STK31 or PIK3R4 or WNK3 or DAPK1 or NEK5 or IRAK4 or PIM3 or TLK1 or STK39 or CDC42BPB or WHR1 or TSSK2 or STK38L or TSSK1B or CSNK1E or WEE2 or PRKDC

346. (No1)
   1.7361 prot_P04049 [extracellular] + 1.7361 prot_P15056 [extracellular] + pmet_HMR_9579 [cytosol] -> ADP [cytosol] + O-phosphoprotamine [cytosol]
   Genes: RAF1 and BRAF

347. (No2)
   1.7361 prot_Q13043 [extracellular] + 1.7361 prot_Q13188 [extracellular] + pmet_HMR_9579 [cytosol] -> ADP [cytosol] + O-phosphoprotamine [cytosol]
   Genes: STK4 and STK3

348. (No3)
   1.7361 prot_Q96QT4 [extracellular] + 1.7361 prot_Q9BX84 [extracellular] + pmet_HMR_9579 [cytosol] -> ADP [cytosol] + O-phosphoprotamine [cytosol]
   Genes: TRPM7 and TRPM6

349. (No4)
   1.7361 prot_P19784 [extracellular] + 1.7361 prot_P68400 [extracellular] + pmet_HMR_9579 [cytosol] -> ADP [cytosol] + O-phosphoprotamine [cytosol]
   Genes: CSNK2A2 and CSNK2A1

350. (No5)
   2.1368e-06 prot_P31323 [extracellular] + pmet_HMR_9579 [cytosol] -> ADP [cytosol] + O-phosphoprotamine [cytosol]
   Genes: PRKAR2B

351. (No6)
   1.7361 prot_Q96L34 [extracellular] + pmet_HMR_9579 [cytosol] -> ADP [cytosol] + O-phosphoprotamine [cytosol]
   Genes: MARK4

352. (No7)
   1.7361 prot_Q8IVH8 [extracellular] + pmet_HMR_9579 [cytosol] -> ADP [cytosol] + O-phosphoprotamine [cytosol]
   Genes: MAP4K3

353. (No8)
   1.7361 prot_Q9Y4K4 [extracellular] + pmet_HMR_9579 [cytosol] -> ADP [cytosol] + O-phosphoprotamine [cytosol]
   Genes: MAP4K5

354. (No9)
   1.7361 prot_Q86Y07 [extracellular] + pmet_HMR_9579 [cytosol] -> ADP [cytosol] + O-phosphoprotamine [cytosol]
   Genes: VRK2

355. (No10)
   1.7361 prot_Q9UIK4 [extracellular] + pmet_HMR_9579 [cytosol] -> ADP [cytosol] + O-phosphoprotamine [cytosol]
   Genes: DAPK2

356. (No11)
   1.7361 prot_O75962 [extracellular] + pmet_HMR_9579 [cytosol] -> ADP [cytosol] + O-phosphoprotamine [cytosol]
   Genes: TRIO

357. (No12)
   5.0505e-06 prot_P19525 [extracellular] + pmet_HMR_9579 [cytosol] -> ADP [cytosol] + O-phosphoprotamine [cytosol]
   Genes: EIF2AK2

358. (No13)
   1.7361 prot_Q9BVS4 [extracellular] + pmet_HMR_9579 [cytosol] -> ADP [cytosol] + O-phosphoprotamine [cytosol]
   Genes: RIOK2

359. (No14)
   1.7361 prot_Q9H4A3 [extracellular] + pmet_HMR_9579 [cytosol] -> ADP [cytosol] + O-phosphoprotamine [cytosol]
   Genes: WNK1

360. (No15)
   1.7361 prot_Q9H2X6 [extracellular] + pmet_HMR_9579 [cytosol] -> ADP [cytosol] + O-phosphoprotamine [cytosol]
   Genes: HIPK2

361. (No16)
   1.7361 prot_Q9H2G2 [extracellular] + pmet_HMR_9579 [cytosol] -> ADP [cytosol] + O-phosphoprotamine [cytosol]
   Genes: SLK

362. (No17)
   1.7361 prot_Q13464 [extracellular] + pmet_HMR_9579 [cytosol] -> ADP [cytosol] + O-phosphoprotamine [cytosol]
   Genes: ROCK1

363. (No18)
   1.7361 prot_O15021 [extracellular] + pmet_HMR_9579 [cytosol] -> ADP [cytosol] + O-phosphoprotamine [cytosol]
   Genes: MAST4

364. (No19)
   1.7361 prot_O95819 [extracellular] + pmet_HMR_9579 [cytosol] -> ADP [cytosol] + O-phosphoprotamine [cytosol]
   Genes: MAP4K4

365. (No20)
   1.7361 prot_Q15349 [extracellular] + pmet_HMR_9579 [cytosol] -> ADP [cytosol] + O-phosphoprotamine [cytosol]
   Genes: RPS6KA2

366. (No21)
   1.7361 prot_Q8WXR4 [extracellular] + pmet_HMR_9579 [cytosol] -> ADP [cytosol] + O-phosphoprotamine [cytosol]
   Genes: MYO3B

367. (No22)
   1.7361 prot_Q9UK32 [extracellular] + pmet_HMR_9579 [cytosol] -> ADP [cytosol] + O-phosphoprotamine [cytosol]
   Genes: RPS6KA6

368. (No23)
   1.7361 prot_Q15772 [extracellular] + pmet_HMR_9579 [cytosol] -> ADP [cytosol] + O-phosphoprotamine [cytosol]
   Genes: SPEG

369. (No24)
   1.7361 prot_Q7KZI7 [extracellular] + pmet_HMR_9579 [cytosol] -> ADP [cytosol] + O-phosphoprotamine [cytosol]
   Genes: MARK2

370. (No25)
   1.7361 prot_O94804 [extracellular] + pmet_HMR_9579 [cytosol] -> ADP [cytosol] + O-phosphoprotamine [cytosol]
   Genes: STK10

371. (No26)
   1.7361 prot_O60285 [extracellular] + pmet_HMR_9579 [cytosol] -> ADP [cytosol] + O-phosphoprotamine [cytosol]
   Genes: NUAK1

372. (No27)
   1.7361 prot_P27448 [extracellular] + pmet_HMR_9579 [cytosol] -> ADP [cytosol] + O-phosphoprotamine [cytosol]
   Genes: MARK3

373. (No28)
   1.7361 prot_O75914 [extracellular] + pmet_HMR_9579 [cytosol] -> ADP [cytosol] + O-phosphoprotamine [cytosol]
   Genes: PAK3

374. (No29)
   1.7361 prot_P10398 [extracellular] + pmet_HMR_9579 [cytosol] -> ADP [cytosol] + O-phosphoprotamine [cytosol]
   Genes: ARAF